Glycerophospholipid metabolism - Mycolicibacterium gilvum Spyr1
KEGG pathway msp00564
Organism: Mycolicibacterium gilvum Spyr1 (Prokaryotes > Bacteria > Actinomycetota > Mycolicibacterium)
The steps and any description are KEGG's general ones. This genome's genes are matched to them by orthology.
Class: Metabolism > Lipid metabolism

Phosphatidylethanolamine (PE) biosynthesis, PA => PS => PE (module M00093, complete in this genome):
Step 1: Phosphatidate => CDP-diacylglycerol. CTP + Phosphatidate <=> Diphosphate + CDP-diacylglycerol (R01799, EC 2.7.7.41). Catalysed by phosphatidate cytidylyltransferase: Mspyr1_34650.
Step 2: CDP-diacylglycerol => Phosphatidylserine. CDP-diacylglycerol + L-Serine <=> CMP + Phosphatidylserine (R01800, EC 2.7.8.8). Catalysed by CDP-diacylglycerol---serine O-phosphatidyltransferase: Mspyr1_06270.
Step 3: Phosphatidylserine => Phosphatidylethanolamine. Phosphatidylserine <=> Phosphatidylethanolamine + CO2 (R02055, EC 4.1.1.65). Catalysed by phosphatidylserine decarboxylase: Mspyr1_06280.

Further reactions:
* 1,2-Diacyl-sn-glycerol => Phosphatidate. ATP + 1,2-Diacyl-sn-glycerol <=> ADP + Phosphatidate (R02240, EC 2.7.1.107). Catalysed by diacylglycerol kinase (ATP): Mspyr1_22110.
* sn-Glycero-3-phosphocholine => sn-Glycerol 3-phosphate + Choline. sn-Glycero-3-phosphocholine + H2O <=> Choline + sn-Glycerol 3-phosphate (R01030, EC 3.1.4.46). Catalysed by glycerophosphoryl diester phosphodiesterase: Mspyr1_50470.
* sn-Glycerol 3-phosphate <=> Glycerone phosphate. sn-Glycerol 3-phosphate + NAD+ <=> Glycerone phosphate + NADH + H+ (R00842, EC 1.1.1.94). Catalysed by glycerol-3-phosphate dehydrogenase (NAD(P)+): Mspyr1_35640, Mspyr1_08140.
* 1-Acyl-sn-glycerol 3-phosphate => Phosphatidate. Phosphatidate + CoA <=> 1-Acyl-sn-glycerol 3-phosphate + Acyl-CoA (R02241, EC 2.3.1.51). Catalysed by 1-acyl-sn-glycerol-3-phosphate acyltransferase: Mspyr1_23000.
* sn-Glycerol 3-phosphate <=> Glycerone phosphate. sn-Glycerol 3-phosphate + NADP+ <=> Glycerone phosphate + NADPH + H+ (R00844, EC 1.1.1.94). Catalysed by glycerol-3-phosphate dehydrogenase (NAD(P)+): Mspyr1_35640, Mspyr1_08140.
* sn-Glycerol 3-phosphate <=> Glycerone phosphate. sn-Glycerol 3-phosphate + FAD <=> Glycerone phosphate + FADH2 (R00848, EC 1.1.5.3). Catalysed by glycerol-3-phosphate dehydrogenase: Mspyr1_42310, Mspyr1_22140, Mspyr1_20840.
* sn-Glycerol 3-phosphate => 1-Acyl-sn-glycerol 3-phosphate. sn-Glycerol 3-phosphate + Acyl-CoA <=> 1-Acyl-sn-glycerol 3-phosphate + CoA (R00851, EC 2.3.1.15). Catalysed by glycerol-3-phosphate O-acyltransferase: Mspyr1_19950.
* sn-Glycero-3-phosphoethanolamine => Ethanolamine + sn-Glycerol 3-phosphate. sn-Glycero-3-phosphoethanolamine + H2O <=> Ethanolamine + sn-Glycerol 3-phosphate (R01470, EC 3.1.4.46). Catalysed by glycerophosphoryl diester phosphodiesterase: Mspyr1_50470.
* CDP-diacylglycerol => Phosphatidylglycerophosphate. CDP-diacylglycerol + sn-Glycerol 3-phosphate <=> CMP + Phosphatidylglycerophosphate (R01801, EC 2.7.8.5). Catalysed by CDP-diacylglycerol---glycerol-3-phosphate 3-phosphatidyltransferase: Mspyr1_33340, Mspyr1_31790.
* CDP-diacylglycerol + Phosphatidylglycerol => Cardiolipin. Phosphatidylglycerol + CDP-diacylglycerol <=> Cardiolipin + CMP (R02030, EC 2.7.8.41). Catalysed by cardiolipin synthase (CMP-forming): Mspyr1_27390.

Modules complete in this genome:
* Phosphatidylethanolamine (PE) biosynthesis, PA => PS => PE (M00093)
